One subsystem of 1262767.0 (lanl/friendlyNets), a genome-scale metabolic model of Catenibacterium sp. CAG:290: 15 reactions and 35 genes.
The model file names no subsystems; reactions are grouped by the subsystem or pathway that their identifiers have in BiGG, VMH, KEGG or MetaCyc, so a group may be only a fragment of its pathway.

1. ATP:oxaloacetate carboxy-lyase (transphosphorylating;phosphoenolpyruvate-forming), EC 4.1.1.49
   Oxaloacetate + ATP → CO2 + Phosphoenolpyruvate + ADP  (cytosol)
   Genes: CDE27482.1

2. 2-phospho-D-glycerate hydro-lyase (phosphoenolpyruvate-forming), EC 4.2.1.11
   2-Phospho-D-glycerate ⇌ H2O + Phosphoenolpyruvate  (cytosol)
   Genes: CDE27876.1

3. Salicin 6-phosphate glucohydrolase, EC 3.2.1.86
   H2O + Salicin-6P → beta-D-Glucose 6-phosphate + Saligenin  (cytosol)
   Genes: CDE27405.1 or CDE27813.1 or CDE27254.1 or CDE27252.1 or CDE27417.1 or CDE27455.1 or CDE28265.1 or CDE28714.1 or CDE28559.1 or CDE28379.1 or CDE27354.1 or CDE27662.1 or CDE27654.1 or CDE27882.1 or CDE26946.1 or CDE27558.1 or CDE28377.1 or CDE28962.1 or CDE27430.1

4. beta-D-Glucose 6-phosphate ketol-isomerase, EC 5.3.1.9
   beta-D-Glucose 6-phosphate ⇌ D-fructose-6-phosphate  (cytosol)
   Genes: CDE28883.1

5. D-Glyceraldehyde-3-phosphate:NAD+ oxidoreductase(phosphorylating), EC 1.2.1.12, 1.2.1.59
   Glyceraldehyde3-phosphate + NAD + Phosphate ⇌ 1,3-Bisphospho-D-glycerate + NADH + H+  (cytosol)
   Genes: CDE27647.1

6. ATP:3-phospho-D-glycerate 1-phosphotransferase, EC 2.7.2.3
   ATP + 3-Phosphoglycerate ⇌ ADP + 1,3-Bisphospho-D-glycerate  (cytosol)
   Genes: CDE28833.1

7. (S)-Lactate:NAD+ oxidoreductase, EC 1.1.1.27
   NAD + L-Lactate ⇌ NADH + Pyruvate + H+  (cytosol)
   Genes: CDE28442.1 or CDE27629.1 or CDE27431.1

8. ATP:pyruvate 2-O-phosphotransferase, EC 2.7.1.40
   ATP + Pyruvate → ADP + Phosphoenolpyruvate + H+  (cytosol)
   Genes: CDE28677.1

9. pyruvate:thiamin diphosphate acetaldehydetransferase (decarboxylating), EC 1.2.4.1, 2.2.1.6, 4.1.1.1
   Pyruvate + TPP + H+ → 2-Hydroxyethyl-ThPP + CO2  (cytosol)
   Genes: CDE27838.1

10. D-glyceraldehyde-3-phosphate aldose-ketose-isomerase, EC 5.3.1.1
   Glyceraldehyde3-phosphate ⇌ Glycerone-phosphate  (cytosol)
   Genes: CDE28832.1

11. Arbutin 6-phosphate glucohydrolase, EC 3.2.1.86
   H2O + Arbutin-6P → Quinol + beta-D-Glucose 6-phosphate  (cytosol)
   Genes: CDE27405.1 or CDE27813.1 or CDE27254.1 or CDE27252.1 or CDE27417.1 or CDE27455.1 or CDE28265.1 or CDE28714.1 or CDE28559.1 or CDE28379.1 or CDE27354.1 or CDE27662.1 or CDE27654.1 or CDE27882.1 or CDE26946.1 or CDE27558.1 or CDE28377.1 or CDE28962.1 or CDE27430.1

12. 2-Phospho-D-glycerate 2,3-phosphomutase, EC 5.4.2.1, 5.4.2.11, 5.4.2.12
   2-Phospho-D-glycerate ⇌ 3-Phosphoglycerate  (cytosol)
   Genes: CDE28479.1 or CDE27859.1

13. Ethanol:NAD+ oxidoreductase, EC 1.1.1.1, 1.1.1.71
   Ethanol + NAD ⇌ NADH + H+ + Acetaldehyde  (cytosol)
   Genes: CDE28829.1

14. Acetaldehyde:NAD+ oxidoreductase, EC 1.2.1.3, 1.2.1.5
   H2O + NAD + Acetaldehyde → NADH + Acetate + 2 H+  (cytosol)
   Genes: CDE28897.1

15. D-glucose 1-epimerase, EC 5.1.3.3
   D-Glucose ⇌ beta-D-Glucose  (cytosol)
   Genes: CDE29066.1

Subsystem: Glycolysis / Gluconeogenesis